One subsystem of Path2Models BMID000000142244, a genome-scale metabolic model of Bacillus amyloliquefaciens subsp. plantarum UCMB5036: 7 reactions and 12 genes.
The model assigns no subsystems; reactions are grouped by the KEGG pathway of their KEGG reaction, so a group may be only a fragment of its pathway. Arrows are two-way because the pipeline did not curate directions.

- H2O + L-glutamine zwitterion <-> NH4(+) + L-glutamate in the intracellular. L-Glutamine amidohydrolase (EC 1.4.1.13, 1.4.7.1, 3.5.1.2, 3.5.1.38, 4.3.3.6, 6.3.5.4, 6.3.5.5), encoded by BAM5036_0235 or BAM5036_1405 or BAM5036_1670.
- H2O + NAD(+) + L-glutamate <-> H(+) + NADH(2-) + NH4(+) + 2-oxoglutarate in the intracellular. L-glutamate:NAD+ oxidoreductase (deaminating) (EC 1.4.1.2, 1.4.1.3, 1.4.1.4), encoded by BAM5036_2038 or BAM5036_3429 or BAM5036_0882 or BAM5036_1796 or BAM5036_1797 or BAM5036_1979.
- H2O + NADP(+) + L-glutamate <-> H(+) + NH4(+) + 2-oxoglutarate + NADPH in the intracellular. L-Glutamate:NADP+ oxidoreductase (deaminating) (EC 1.4.1.13, 1.4.1.2, 1.4.1.3, 1.4.1.4), encoded by BAM5036_0882 or BAM5036_1796 or BAM5036_1797 or BAM5036_1979 or BAM5036_2038 or BAM5036_3429.
- NH4(+) + D-glutamate <-> D-glutamine + H2O in the intracellular. D-Glutamine amidohydrolase (EC 3.5.1.2, 3.5.1.35, 3.5.1.38), encoded by BAM5036_0235 or BAM5036_1405.
- L-glutamate <-> D-glutamate in the intracellular. glutamate racemase (EC 5.1.1.3), encoded by BAM5036_2486.
- H(+) + ADP + phosphate + UDP-N-acetylmuramoyl-L-alanyl-D-glutamate(4-) <-> UDP-N-acetylmuramoyl-L-alaninate(3-) + ATP + D-glutamate in the intracellular. UDP-N-acetylmuramoyl-L-alanine:D-glutamate ligase(ADP-forming) (EC 6.3.2.9), encoded by BAM5036_1442.
- H(+) + UDP-N-acetylmuramoyl-L-alaninate(3-) + ADP + phosphate <-> ATP + L-alanine zwitterion + UDP-N-acetyl-alpha-D-muramate in the intracellular. UDP-N-acetylmuramate:L-alanine ligase (ADP-forming) (EC 6.3.2.8), encoded by BAM5036_2629.

Genes: BAM5036_2038, BAM5036_3429, BAM5036_0882, BAM5036_1796, BAM5036_1797, BAM5036_1979, BAM5036_0235, BAM5036_1405, BAM5036_1670, BAM5036_2629, BAM5036_1442, BAM5036_2486

Subsystem: D-Glutamine and D-glutamate metabolism